# Cardiolipin Biosynthesis CL(a-13:0/i-21:0/i-15:0/18:2(9Z,11Z)) (SMP0048316, PW049222)

Organism: Homo sapiens
Category: Disease

## Summary
Cardiolipin (CL) is an important component of the inner mitochondrial membrane where it constitutes about 20% of the total lipid composition. It is essential for the optimal function of numerous enzymes that are involved in mitochondrial energy metabolism. (Wikipedia) Cardiolipin biosynthesis occurs mainly in the mitochondria, but there also exists an alternative synthesis route for CDP-diacylglycerol that takes place in the endoplasmic reticulum. This second route may supplement this pathway. All membrane-localized enzymes are coloured dark green in the image. First, dihydroxyacetone phosphate (or glycerone phosphate) from glycolysis is used by the cytosolic enzyme glycerol-3-phosphate dehydrogenase [NAD(+)] to synthesize sn-glycerol 3-phosphate. Second, the mitochondrial outer membrane enzyme glycerol-3-phosphate acyltransferase esterifies an acyl-group to the sn-1 position of sn-glycerol 3-phosphate to form 1-acyl-sn-glycerol 3-phosphate (lysophosphatidic acid or LPA). Third, the enzyme 1-acyl-sn-glycerol-3-phosphate acyltransferase converts LPA into phosphatidic acid (PA or 1,2-diacyl-sn-glycerol 3-phosphate) by esterifying an acyl-group to the sn-2 position of the glycerol backbone. PA is then transferred to the inner mitochondrial membrane to continue cardiolipin synthesis. Fourth, magnesium-dependent phosphatidate cytidylyltransferase catalyzes the conversion of PA into CDP-diacylglycerol. Fifth, CDP-diacylglycerol--glycerol-3-phosphate 3-phosphatidyltransferase synthesizes phosphatidylglycerophosphate (PGP). Sixth, phosphatidylglycerophosphatase and protein-tyrosine phosphatase dephosphorylates PGP to form phosphatidylglycerol (PG). Last, cardiolipin synthase catalyzes the synthesis of cardiolipin by transferring a phosphatidyl group from a second CDP-diacylglycerol to PG. It requires a divalent metal cation cofactor. Newly synthesized cardiolipins undergo remodeling, a process carried out by the enzyme tafazzin. A mutated tafazzin gene disrupts this post-synthetic remodeling and causes Barth syndrome (BTHS), an X-linked human disease (PMID: 16973164). BTHS patients seem to lack acyl specificity and consequently, many potential cardiolipin species can exist (PMID: 16226238).

## Steps
1. NADH + Dihydroxyacetone phosphate + Hydrogen Ion => NAD + Glycerol 3-phosphate; catalyst: Glycerol-3-phosphate dehydrogenase [NAD(+)], cytoplasmic (GPD1)
2. Anteisotridecanoyl-CoA + Glycerol 3-phosphate => Coenzyme A + LPA(a-13:0/0:0); catalyst: Glycerol-3-phosphate acyltransferase 1, mitochondrial (GPAM)
3. Isoheneicosanoyl-CoA + LPA(a-13:0/0:0) => Coenzyme A + PA(a-13:0/i-21:0); catalyst: 1-acyl-sn-glycerol-3-phosphate acyltransferase epsilon (AGPAT5)
4. Cytidine triphosphate + PA(a-13:0/i-21:0) => CDP-DG(a-13:0/i-21:0) + Pyrophosphate; catalyst: Phosphatidate cytidylyltransferase 2 (CDS2); EC 2.7.7.41
5. CDP-DG(a-13:0/i-21:0) + Glycerol 3-phosphate => Cytidine monophosphate + PGP(a-13:0/i-21:0); catalyst: CDP-diacylglycerol--glycerol-3-phosphate 3-phosphatidyltransferase, mitochondrial (PGS1); EC 2.7.8.5
6. PGP(a-13:0/i-21:0) + Water => PG(a-13:0/i-21:0) + Phosphate; catalyst: Phosphatidylglycerophosphatase and protein-tyrosine phosphatase 1 (PTPMT1)
7. CDP-DG(i-15:0/18:2(9Z,11Z)) + PG(a-13:0/i-21:0) => Cytidine monophosphate + CL(a-13:0/i-21:0/i-15:0/18:2(9Z,11Z)); catalyst: Cardiolipin synthase (CRLS1)

## Linked pathways
Glycolysis via Dihydroxyacetone phosphate

## Proteins
Phosphatidate cytidylyltransferase 2 (CDS2, O95674); Cardiolipin synthase (CRLS1, Q9UJA2); CDP-diacylglycerol--glycerol-3-phosphate 3-phosphatidyltransferase, mitochondrial (PGS1, Q32NB8); Glycerol-3-phosphate acyltransferase 1, mitochondrial (GPAM, Q9HCL2); Glycerol-3-phosphate dehydrogenase [NAD(+)], cytoplasmic (GPD1, P21695); Phosphatidylglycerophosphatase and protein-tyrosine phosphatase 1 (PTPMT1, Q8WUK0); 1-acyl-sn-glycerol-3-phosphate acyltransferase epsilon (AGPAT5, Q9NUQ2)

## Metabolites
Anteisotridecanoyl-CoA; CDP-DG(a-13:0/i-21:0); CDP-DG(i-15:0/18:2(9Z,11Z)); CL(a-13:0/i-21:0/i-15:0/18:2(9Z,11Z)); Coenzyme A; Cytidine monophosphate; Cytidine triphosphate; Dihydroxyacetone phosphate; Glycerol 3-phosphate; Hydrogen Ion; Isoheneicosanoyl-CoA; LPA(a-13:0/0:0); NAD; NADH; PA(a-13:0/i-21:0); PG(a-13:0/i-21:0); PGP(a-13:0/i-21:0); Phosphate; Pyrophosphate; Water

## References
PMID 16678169, PMID 21173190, PMID 22409430, PMID 18238778, PMID 16460752, PMID 24549054, PMID 7772607, PMID 14702039, PMID 17974005